One subsystem of 40091.23 (emmamglass/PATHGENN), a genome-scale metabolic model of Helcococcus kunzii: 3 reactions and 1 gene.
The model file names no subsystems; reactions are grouped by the subsystem or pathway that their identifiers have in BiGG, VMH, KEGG or MetaCyc, so a group may be only a fragment of its pathway.
The model names genes by KEGG entries, such as now:GBF35_11770. These are probably homologs, not this organism's own genes.

1. (R)-Prunasin beta-D-glucohydrolase, EC 3.2.1.118
   H2O + (R)-Prunasin ⇌ Mandelonitrile + ALPHA-D-GLUCOSE  (cytosol)
   Genes: now:GBF35_11770

2. amygdalin beta-glucosidase, EC 3.2.1.117
   (R)-Prunasin + ALPHA-D-GLUCOSE ⇌ (R)-Amygdalin + H2O  (cytosol)
   Genes: now:GBF35_11770

3. rxn40387_c
   UDP-glucose + (R)-Prunasin ⇌ UDP + (R)-Amygdalin  (cytosol)

Subsystem: Cyanoamino acid metabolism